One subsystem of Gut microbiome atlas model msp_0535, a genome-scale metabolic model of Prevotellaceae bacterium CIM:MAG 724 (metagenomic species pangenome msp_0535): 10 reactions.
The model file names no subsystems; reactions are grouped by the subsystem or pathway that their identifiers have in BiGG, VMH, KEGG or MetaCyc, so a group may be only a fragment of its pathway.

1. ATP:D-ribose 5-phosphotransferase, EC 2.7.1.15
   ATP + D-Ribose → ADP + ribose-5-phosphate  (cytosol)

2. ATP:D-ribose-5-phosphate pyrophosphotransferase, EC 2.7.6.1
   ATP + ribose-5-phosphate → AMP + PRPP  (cytosol)

3. D-Ribose-5-phosphate ketol-isomerase, EC 5.3.1.6
   ribose-5-phosphate ⇌ D-Ribulose5-phosphate  (cytosol)

4. D-Ribulose-5-phosphate 3-epimerase, EC 5.1.3.1
   D-Ribulose5-phosphate ⇌ D-Xylulose5-phosphate  (cytosol)

5. D-Ribose 1,5-phosphomutase, EC 5.4.2.2, 5.4.2.7
   Ribose 1-phosphate ⇌ ribose-5-phosphate  (cytosol)

6. 2-Deoxy-D-ribose-5-phosphate acetaldehyde-lyase, EC 4.1.2.4
   deoxyribose-5-phosphate ⇌ Acetaldehyde + Glyceraldehyde3-phosphate  (cytosol)

7. Sedoheptulose-7-phosphate:D-glyceraldehyde-3-phosphate, EC 2.2.1.1
   Glyceraldehyde3-phosphate + Sedoheptulose7-phosphate → ribose-5-phosphate + D-Xylulose5-phosphate  (cytosol)

8. ATP:2-dehydro-3-deoxy-D-gluconate 6-phosphotransferase, EC 2.7.1.45
   ATP + 2-keto-3-deoxygluconate → ADP + 2-Keto-3-deoxy-6-phosphogluconate  (cytosol)

9. 6-Phospho-D-glucono-1,5-lactone lactonohydrolase, EC 3.1.1.31
   H2O + 6-phospho-D-glucono-1-5-lactone → H+ + 6-Phospho-D-gluconate  (cytosol)

10. Deoxyribokinase, EC 2.7.1.15
   ADP + deoxyribose-5-phosphate ⇌ ATP + Thyminose  (cytosol)

Subsystem: Pentose phosphate pathway